Streptococcus_criceti_MAG_02_testmultiplegenomes (TheMEMOLab/SalmonMicrobialGenomeAtlas_SMGA): Glycerophospholipid metabolism
Organism: Streptococcus criceti
3 reactions and 2 genes.
The model file names no subsystems; reactions are grouped by the subsystem or pathway that their identifiers have in BiGG, VMH, KEGG or MetaCyc, so a group may be only a fragment of its pathway.

reaction | equation | compartment | EC | gene rule | PMID
R_rxn00758: sn Glycero 3 phosphocholine glycerophosphohydrolase | H2O + Sn-Glycero-3-phosphocholine → H+ + Glycerol 3-phosphate + Choline | cytosol | 3.1.4.2, 3.1.4.46 | Streptococcus_criceti_MAG_02__testmultiplegenomes.RAST.CDS.2533 | -
R_rxn00616: sn Glycerol 3 phosphate acceptor 2 oxidoreductase | H+ + FAD + Glycerol 3-phosphate ⇌ Dihydroxyacetone phosphate + FADH2 | cytosol | 1.1.5.3, 1.1.99.5 | Streptococcus_criceti_MAG_02__testmultiplegenomes.RAST.CDS.3432 | -
R_rxn01073: sn Glycero 3 phosphoethanolamine glycerophosphohydrolase | H2O + Sn-Glycero-3-phosphoethanolamine → H+ + Glycerol 3-phosphate + Ethanolamine | cytosol | 3.1.4.2, 3.1.4.46 | Streptococcus_criceti_MAG_02__testmultiplegenomes.RAST.CDS.2533 | -

Genes: Streptococcus_criceti_MAG_02__testmultiplegenomes.RAST.CDS.3432, Streptococcus_criceti_MAG_02__testmultiplegenomes.RAST.CDS.2533